# Biosynthesis of secondary metabolites - Corynebacterium singulare (part 2 of 2)
KEGG pathway csx01110
Organism: Corynebacterium singulare (Prokaryotes > Bacteria > Actinomycetota > Corynebacterium)
The steps and any description are KEGG's general ones. This genome's genes are matched to them by orthology.

## Further reactions
Phosphoenolpyruvate + Glycerone <=> Pyruvate + Glycerone phosphate (R01012, EC 2.7.1.121). Catalysed by phosphoenolpyruvate---glycerone phosphotransferase subunit DhaK: dhaK (CSING_07960).
Pyruvate <=> Phosphoenolpyruvate. ATP + Pyruvate <=> ADP + Phosphoenolpyruvate (R00200, EC 2.7.1.40). Catalysed by pyruvate kinase: CSING_02830, pyk (CSING_08745).
Pyruvate <=> Acetyl-CoA. Pyruvate + CoA + NAD+ <=> Acetyl-CoA + CO2 + NADH + H+ (R00209, EC 1.2.1.104). Catalysed by pyruvate dehydrogenase E1 component: aceE (CSING_09625); dihydrolipoyl dehydrogenase: lpd; pyruvate dehydrogenase E2 component (dihydrolipoyllysine-residue acetyltransferase): sucB (CSING_09280).
Oxaloacetate <=> Phosphoenolpyruvate. GTP + Oxaloacetate <=> GDP + Phosphoenolpyruvate + CO2 (R00431, EC 4.1.1.32). Catalysed by phosphoenolpyruvate carboxykinase (GTP): pckG (CSING_12280).
Oxaloacetate <=> Phosphoenolpyruvate. ITP + Oxaloacetate <=> IDP + Phosphoenolpyruvate + CO2 (R00726, EC 4.1.1.32). Catalysed by phosphoenolpyruvate carboxykinase (GTP): pckG.
L-Tyrosine <=> 3-(4-Hydroxyphenyl)pyruvate. L-Tyrosine + 2-Oxoglutarate <=> 3-(4-Hydroxyphenyl)pyruvate + L-Glutamate (R00734, EC 2.6.1.9). Catalysed by histidinol-phosphate aminotransferase: CSING_00640, CSING_03625, hisC.
Isopentenyl diphosphate + Geranyl diphosphate <=> 2-cis,6-trans-Farnesyl diphosphate. Geranyl diphosphate + Isopentenyl diphosphate <=> 2-cis,6-trans-Farnesyl diphosphate + Diphosphate (R08528, EC 2.5.1.68). Catalysed by short-chain Z-isoprenyl diphosphate synthase: uppS1 (CSING_05100).
Dimethylallyl diphosphate <=> tRNA containing 6-isopentenyladenosine. Dimethylallyl diphosphate + tRNA adenine <=> Diphosphate + tRNA containing 6-isopentenyladenosine (R01122, EC 2.5.1.75). Catalysed by tRNA dimethylallyltransferase: miaA (CSING_08130).
Dimethylallyl diphosphate <=> 1-Hydroxy-2-methyl-2-butenyl 4-diphosphate. Dimethylallyl diphosphate + 2 Oxidized ferredoxin + H2O <=> 1-Hydroxy-2-methyl-2-butenyl 4-diphosphate + 2 Reduced ferredoxin + 2 H+ (R08210, EC 1.17.7.4). Catalysed by 4-hydroxy-3-methylbut-2-en-1-yl diphosphate reductase: ispH.
2,3-Dihydroxybenzoate <=> Enterochelin. 6 ATP + 3 2,3-Dihydroxybenzoate + 3 L-Serine <=> Enterochelin + 6 AMP + 6 Diphosphate (R07644, EC 6.3.2.14). Catalysed by enterobactin synthetase component D / holo-[acyl-carrier protein] synthase: pptA (CSING_08315).
(S)-2-Acetolactate <=> (R)-Acetoin. (S)-2-Acetolactate <=> (R)-Acetoin + CO2 (R02948, EC 4.1.1.5). Catalysed by acetolactate decarboxylase: alsD (CSING_03140).
L-Valine <=> 3-Methyl-2-oxobutanoic acid. L-Valine + Pyruvate <=> 3-Methyl-2-oxobutanoic acid + L-Alanine (R01215, EC 2.6.1.66). Catalysed by alanine-synthesizing transaminase: aspC (CSING_12170).
2-Oxoglutarate <=> Succinyl-CoA. 2-Oxoglutarate + CoA + NAD+ <=> Succinyl-CoA + CO2 + NADH + H+ (R08549, EC 1.2.1.105). Catalysed by dihydrolipoyl dehydrogenase: lpd; multifunctional 2-oxoglutarate metabolism enzyme: odhA (CSING_05545).
L-Glutamate <=> L-Glutamyl 5-phosphate. ATP + L-Glutamate <=> ADP + L-Glutamyl 5-phosphate (R00239, EC 2.7.2.11). Catalysed by glutamate 5-kinase: proB (CSING_10350).
L-Glutamate <=> N-Acetyl-L-glutamate. Acetyl-CoA + L-Glutamate <=> CoA + N-Acetyl-L-glutamate (R00259, EC 2.3.1.1). Catalysed by glutamate N-acetyltransferase / amino-acid N-acetyltransferase: argJ (CSING_07410); N-acetylglutamate synthase: CSING_11805.
N-Acetyl-L-glutamate <=> N-Acetyl-L-glutamate 5-phosphate. ATP + N-Acetyl-L-glutamate <=> ADP + N-Acetyl-L-glutamate 5-phosphate (R02649, EC 2.7.2.8). Catalysed by acetylglutamate kinase: argB (CSING_07405).
Uroporphyrinogen I <=> Coproporphyrinogen I. Uroporphyrinogen I <=> Coproporphyrinogen I + 4 CO2 (R04972, EC 4.1.1.37). Catalysed by uroporphyrinogen decarboxylase: hemE.
Coproporphyrinogen III <=> Coproporphyrin III. Coproporphyrinogen III + 3 Oxygen <=> Coproporphyrin III + 3 Hydrogen peroxide (R04178, EC 1.3.3.15). Catalysed by protoporphyrinogen/coproporphyrinogen III oxidase: hemG.
Heme <=> Heme O. Heme + H2O + trans,trans-Farnesyl diphosphate <=> Heme O + Diphosphate (R07411, EC 2.5.1.141). Catalysed by heme o synthase: ctaB (CSING_06690).
Heme O <=> Heme A. Heme O + H2O + 2 Acceptor <=> Heme A + 2 Reduced acceptor (R07412, EC 1.17.99.9). Catalysed by heme a synthase: ctaA (CSING_06700).
Heme <=> Biliverdin. Heme + 6 Reduced ferredoxin + 3 Oxygen + 6 H+ <=> Biliverdin + Fe2+ + CO + 6 Oxidized ferredoxin + 3 H2O (R11579, EC 1.14.15.20). Catalysed by heme oxygenase (biliverdin-producing, ferredoxin): hmuO (CSING_09420).
3-Phospho-D-glycerate <=> 3-Phospho-D-glyceroyl phosphate. ATP + 3-Phospho-D-glycerate <=> ADP + 3-Phospho-D-glyceroyl phosphate (R01512, EC 2.7.2.3). Catalysed by phosphoglycerate kinase: pgk (CSING_06650).
3-Phospho-D-glycerate <=> 3-Phosphonooxypyruvate. 3-Phospho-D-glycerate + NAD+ <=> 3-Phosphonooxypyruvate + NADH + H+ (R01513, EC 1.1.1.95). Catalysed by D-3-phosphoglycerate dehydrogenase / 2-oxoglutarate reductase: serA (CSING_06200).
L-Serine <=> Pyruvate. L-Serine <=> Pyruvate + Ammonia (R00220, EC 4.3.1.17, 4.3.1.19). Catalysed by L-serine dehydratase: tdcG (CSING_07665); threonine dehydratase: ilvA (CSING_08880).
L-Serine <=> O-Phospho-L-serine. O-Phospho-L-serine + H2O <=> L-Serine + Orthophosphate (R00582, EC 3.1.3.3). Catalysed by phosphoserine phosphatase: serB (CSING_10890).
O-Phospho-L-serine <=> 3-Phosphonooxypyruvate. O-Phospho-L-serine + 2-Oxoglutarate <=> 3-Phosphonooxypyruvate + L-Glutamate (R04173, EC 2.6.1.52). Catalysed by phosphoserine aminotransferase: serC (CSING_04315).
L-Cystathionine <=> L-Homocysteine. L-Cystathionine + H2O <=> L-Homocysteine + Ammonia + Pyruvate (R01286, EC 4.4.1.13). Catalysed by cysteine-S-conjugate beta-lyase: metC (CSING_10100).
2-(2'-Methylthio)ethylmalic acid <=> 3-(2'-Methylthio)ethylmalic acid (R08620, EC 4.2.1.170). Catalysed by 3-isopropylmalate/(R)-2-methylmalate dehydratase large subunit: leuC.
2-Oxo-5-methylthiopentanoic acid <=> Homomethionine. 2-Oxo-5-methylthiopentanoic acid + L-Amino acid <=> Homomethionine + 2-Oxo acid (R08622, EC 2.6.1.-). Catalysed by branched-chain amino acid aminotransferase: ilvE.
L-Homocysteine <=> L-Methionine. 5-Methyltetrahydropteroyltri-L-glutamate + L-Homocysteine <=> Tetrahydropteroyltri-L-glutamate + L-Methionine (R04405, EC 2.1.1.14). Catalysed by 5-methyltetrahydropteroyltriglutamate--homocysteine methyltransferase: metE (CSING_00105), yhcE (CSING_08895).
L-Homocysteine <=> L-Methionine. S-Methyl-L-methionine + L-Homocysteine <=> 2 L-Methionine (R11063, EC 2.1.1.10). Catalysed by homocysteine S-methyltransferase: mmuM (CSING_03435).
D-Glycerate <=> 2-Phospho-D-glycerate. D-Glycerate + ATP <=> 2-Phospho-D-glycerate + ADP (R08572, EC 2.7.1.165). Catalysed by glycerate 2-kinase: glrK (CSING_08725).
2-Phospho-D-glycerate <=> Phosphoenolpyruvate. 2-Phospho-D-glycerate <=> Phosphoenolpyruvate + H2O (R00658, EC 4.2.1.11). Catalysed by enolase 1/2/3: eno (CSING_04970).
2-Phospho-D-glycerate <=> 3-Phospho-D-glycerate (R01518, EC 5.4.2.11). Catalysed by 2,3-bisphosphoglycerate-dependent phosphoglycerate mutase: gpmA (CSING_01655).
Ammonia <=> L-Glutamine. L-Glutamine + H2O <=> L-Glutamate + Ammonia (R00256, EC 3.5.1.2, 6.3.5.5). Catalysed by glutaminase: glsA (CSING_09265); carbamoyl-phosphate synthase large subunit: carB; carbamoyl-phosphate synthase small subunit: carA; phosphoribosylformylglycinamidine synthase subunit PurQ / glutaminase: purQ (CSING_11260).
L-Proline <=> (S)-1-Pyrroline-5-carboxylate. L-Proline + NAD+ <=> (S)-1-Pyrroline-5-carboxylate + NADH + H+ (R01248, EC 1.5.1.2). Catalysed by pyrroline-5-carboxylate reductase: proC (CSING_01685).
L-Proline <=> (S)-1-Pyrroline-5-carboxylate. L-Proline + NADP+ <=> (S)-1-Pyrroline-5-carboxylate + NADPH + H+ (R01251, EC 1.5.1.2). Catalysed by pyrroline-5-carboxylate reductase: proC.
L-Proline <=> (S)-1-Pyrroline-5-carboxylate. L-Proline + Quinone <=> (S)-1-Pyrroline-5-carboxylate + Hydroquinone (R01253, EC 1.5.5.2). Catalysed by RHH-type transcriptional regulator, proline utilization regulon repressor / proline dehydrogenase / delta 1-pyrroline-5-carboxylate dehydrogenase: putA (CSING_12045).
ATP + Glycerol <=> ADP + sn-Glycerol 3-phosphate (R00847, EC 2.7.1.30). Catalysed by glycerol kinase: glpK (CSING_12475).
Links sn-Glycerol 3-phosphate and Glycerol. sn-Glycerol 3-phosphate + H2O <=> Glycerol + Orthophosphate (R00841, EC 3.1.3.21). Catalysed by glycerol-1-phosphatase: CSING_07325.
Links Triacylglycerol and 1,2-Diacyl-sn-glycerol. Triacylglycerol + H2O <=> 1,2-Diacyl-sn-glycerol + Fatty acid (R02250, EC 3.1.1.3). Catalysed by triacylglycerol lipase: CSING_00255, CSING_00300.
Phosphatidate <=> CDP-diacylglycerol. CTP + Phosphatidate <=> Diphosphate + CDP-diacylglycerol (R01799, EC 2.7.7.41). Catalysed by phosphatidate cytidylyltransferase: cdsA (CSING_08480).
Phosphatidate <=> 1-Acyl-sn-glycerol 3-phosphate. Phosphatidate + CoA <=> 1-Acyl-sn-glycerol 3-phosphate + Acyl-CoA (R02241, EC 2.3.1.51). Catalysed by 1-acyl-sn-glycerol-3-phosphate acyltransferase: plsC (CSING_09180).
Phosphatidylcholine <=> 1,2-Diacyl-sn-glycerol. Phosphatidylcholine + H2O <=> 1,2-Diacyl-sn-glycerol + Choline phosphate (R01312, EC 3.1.4.3). Catalysed by phospholipase C: CSING_10210.
Links Triacylglycerol and 1,2-Diacyl-sn-glycerol. Triacylglycerol + CoA <=> 1,2-Diacyl-sn-glycerol + Acyl-CoA (R02251, EC 2.3.1.20). Catalysed by diacylglycerol O-acyltransferase / trehalose O-mycolyltransferase / mycolyltransferase Ag85: CSING_01490, CSING_03450, CSING_10185, CSING_11245, cmtB (CSING_12345).
Phosphatidylethanolamine <=> 1,2-Diacyl-sn-glycerol. Phosphatidylethanolamine + H2O <=> 1,2-Diacyl-sn-glycerol + Ethanolamine phosphate (R02052, EC 3.1.4.3). Catalysed by phospholipase C: CSING_10210.
ADP <=> ATP. ATP + NDP <=> ADP + Nucleoside triphosphate (R00331, EC 2.7.4.6). Catalysed by nucleoside-diphosphate kinase: ndk (CSING_10390).
L-Glutamate 5-semialdehyde <=> L-Glutamyl 5-phosphate. L-Glutamate 5-semialdehyde + Orthophosphate + NADP+ <=> L-Glutamyl 5-phosphate + NADPH + H+ (R03313, EC 1.2.1.41). Catalysed by glutamate-5-semialdehyde dehydrogenase: proA (CSING_10330).
N-Acetyl-L-glutamate 5-semialdehyde <=> N-Acetyl-L-glutamate 5-phosphate. N-Acetyl-L-glutamate 5-semialdehyde + Orthophosphate + NADP+ <=> N-Acetyl-L-glutamate 5-phosphate + NADPH + H+ (R03443, EC 1.2.1.38). Catalysed by N-acetyl-gamma-glutamyl-phosphate reductase: argC (CSING_07415).
sn-Glycerol 3-phosphate <=> Glycerone phosphate. sn-Glycerol 3-phosphate + NAD+ <=> Glycerone phosphate + NADH + H+ (R00842, EC 1.1.1.94). Catalysed by glycerol-3-phosphate dehydrogenase (NAD(P)+): gpsA (CSING_06440).
sn-Glycerol 3-phosphate <=> Glycerone phosphate. sn-Glycerol 3-phosphate + NADP+ <=> Glycerone phosphate + NADPH + H+ (R00844, EC 1.1.1.94). Catalysed by glycerol-3-phosphate dehydrogenase (NAD(P)+): gpsA.
sn-Glycerol 3-phosphate <=> Glycerone phosphate. sn-Glycerol 3-phosphate + FAD <=> Glycerone phosphate + FADH2 (R00848, EC 1.1.5.3). Catalysed by glycerol-3-phosphate dehydrogenase: glpD (CSING_12485).
D-Ribulose 5-phosphate <=> D-Xylulose 5-phosphate (R01529, EC 5.1.3.1). Catalysed by ribulose-phosphate 3-epimerase: rpe (CSING_06595).
2-Polyprenyl-6-methoxy-1,4-benzoquinone <=> 2-Polyprenyl-3-methyl-6-methoxy-1,4-benzoquinone. 2-Polyprenyl-6-methoxy-1,4-benzoquinone + S-Adenosyl-L-methionine <=> 2-Polyprenyl-3-methyl-6-methoxy-1,4-benzoquinone + S-Adenosyl-L-homocysteine (R08774). Catalysed by demethylmenaquinone methyltransferase / 2-methoxy-6-polyprenyl-1,4-benzoquinol methylase: ubiE.
D-Fructose 6-phosphate <=> D-Fructose 1,6-bisphosphate. ATP + D-Fructose 6-phosphate <=> ADP + D-Fructose 1,6-bisphosphate (R00756, EC 2.7.1.11). Catalysed by ATP-dependent phosphofructokinase / diphosphate-dependent phosphofructokinase: pfkA (CSING_06105).
D-Fructose 1,6-bisphosphate <=> Glycerone phosphate + D-Glyceraldehyde 3-phosphate (R01068, EC 4.1.2.13). Catalysed by fructose-bisphosphate aldolase, class II: fba (CSING_11930).
D-Glyceraldehyde 3-phosphate <=> Glycerone phosphate (R01015, EC 5.3.1.1). Catalysed by triosephosphate isomerase (TIM): tpiA (CSING_06655).
D-Glyceraldehyde 3-phosphate <=> 3-Phospho-D-glyceroyl phosphate. D-Glyceraldehyde 3-phosphate + Orthophosphate + NAD+ <=> 3-Phospho-D-glyceroyl phosphate + NADH + H+ (R01061, EC 1.2.1.12). Catalysed by glyceraldehyde 3-phosphate dehydrogenase (phosphorylating): gapB (CSING_04875), gap (CSING_06645).
D-Glyceraldehyde 3-phosphate + D-Fructose 6-phosphate <=> D-Erythrose 4-phosphate + D-Xylulose 5-phosphate. D-Fructose 6-phosphate + D-Glyceraldehyde 3-phosphate <=> D-Erythrose 4-phosphate + D-Xylulose 5-phosphate (R01067, EC 2.2.1.1). Catalysed by transketolase: tkt (CSING_06685).
D-Glyceraldehyde 3-phosphate + Sedoheptulose 7-phosphate <=> D-Xylulose 5-phosphate + D-Ribose 5-phosphate. Sedoheptulose 7-phosphate + D-Glyceraldehyde 3-phosphate <=> D-Ribose 5-phosphate + D-Xylulose 5-phosphate (R01641, EC 2.2.1.1). Catalysed by transketolase: tkt.
D-Ribose 5-phosphate <=> 5-Phospho-alpha-D-ribose 1-diphosphate. ATP + D-Ribose 5-phosphate <=> AMP + 5-Phospho-alpha-D-ribose 1-diphosphate (R01049, EC 2.7.6.1). Catalysed by ribose-phosphate pyrophosphokinase: prs (CSING_04905).
D-Ribose 5-phosphate <=> D-Ribulose 5-phosphate (R01056, EC 5.3.1.6). Catalysed by ribose 5-phosphate isomerase B: rpiB (CSING_10525).
D-Glyceraldehyde 3-phosphate + Sedoheptulose 7-phosphate <=> D-Erythrose 4-phosphate + D-Fructose 6-phosphate. Sedoheptulose 7-phosphate + D-Glyceraldehyde 3-phosphate <=> D-Erythrose 4-phosphate + D-Fructose 6-phosphate (R08575, EC 2.2.1.2). Catalysed by transaldolase: tal (CSING_06680).
D-Fructose 6-phosphate <=> D-Fructose 1,6-bisphosphate. D-Fructose 1,6-bisphosphate + H2O <=> D-Fructose 6-phosphate + Orthophosphate (R00762, EC 3.1.3.11). Catalysed by fructose-1,6-bisphosphatase II: glpX (CSING_05170).
D-Fructose 6-phosphate <=> D-Fructose 1,6-bisphosphate. Diphosphate + D-Fructose 6-phosphate <=> Orthophosphate + D-Fructose 1,6-bisphosphate (R00764, EC 2.7.1.90). Catalysed by ATP-dependent phosphofructokinase / diphosphate-dependent phosphofructokinase: pfkA.
2-Oxoadipate <=> Glutaryl-CoA. 2-Oxoadipate + CoA + NAD+ <=> Glutaryl-CoA + CO2 + NADH + H+ (R01933, EC 1.2.1.-). Catalysed by dihydrolipoyl dehydrogenase: lpd.
Glutaryl-CoA <=> Crotonoyl-CoA. Glutaryl-CoA + Electron-transferring flavoprotein <=> Crotonoyl-CoA + Reduced electron-transferring flavoprotein + CO2 (R02488, EC 1.3.8.6). Catalysed by glutaryl-CoA dehydrogenase: CSING_03195.
Indole <=> L-Tryptophan. L-Serine + Indole <=> L-Tryptophan + H2O (R00674, EC 4.2.1.20). Catalysed by tryptophan synthase alpha chain: trpA; tryptophan synthase beta chain: trpB.
L-Arginine <=> L-Citrulline. L-Arginine + H2O <=> L-Citrulline + Ammonia (R00552, EC 3.5.3.6). Catalysed by arginine deiminase: arcA (CSING_03320).
Propanoyl-CoA <=> (S)-Methylmalonyl-CoA. ATP + Propanoyl-CoA + HCO3- <=> ADP + Orthophosphate + (S)-Methylmalonyl-CoA (R01859, EC 6.4.1.3). Catalysed by acetyl-CoA/propionyl-CoA/long-chain acyl-CoA carboxylase, biotin carboxylase, biotin carboxyl carrier protein: bccA1, bccA2; propionyl-CoA/long-chain acyl-CoA carboxylase carboxyl transferase subunit: dts1 (CSING_03075), accD5 (CSING_03080); acyl-CoA carboxylase epsilon subunit: CSING_03070.
Prephenate <=> 3-(4-Hydroxyphenyl)pyruvate. Prephenate + NAD+ <=> 3-(4-Hydroxyphenyl)pyruvate + CO2 + NADH + H+ (R01728, EC 1.3.1.12). Catalysed by prephenate dehydrogenase: tyrA (CSING_00805).
Isocitrate <=> Oxalosuccinate. Isocitrate + NADP+ <=> Oxalosuccinate + NADPH + H+ (R01899, EC 1.1.1.42). Catalysed by isocitrate dehydrogenase: icd (CSING_02930).
Oxalosuccinate <=> 2-Oxoglutarate. Oxalosuccinate <=> 2-Oxoglutarate + CO2 (R00268, EC 1.1.1.42). Catalysed by isocitrate dehydrogenase: icd.
(S)-Malate <=> Oxaloacetate. (S)-Malate + Quinone <=> Oxaloacetate + Hydroquinone (R00361, EC 1.1.5.4). Catalysed by malate dehydrogenase (quinone): mqo (CSING_08400).
(S)-Malate <=> Fumarate. (S)-Malate <=> Fumarate + H2O (R01082, EC 4.2.1.2). Catalysed by fumarate hydratase, class II: fumC (CSING_05165).
D-Glucose 1-phosphate <=> alpha-D-Glucose 6-phosphate (R00959, EC 5.4.2.2). Catalysed by phosphoglucomutase: pgm (CSING_10975).
alpha-D-Glucose 6-phosphate <=> beta-D-Glucose 6-phosphate (R02739, EC 5.3.1.9). Catalysed by glucose-6-phosphate isomerase: pgi (CSING_04485).
beta-D-Glucose 6-phosphate <=> D-Glucono-1,5-lactone 6-phosphate. beta-D-Glucose 6-phosphate + NADP+ <=> D-Glucono-1,5-lactone 6-phosphate + NADPH + H+ (R02736, EC 1.1.1.363, 1.1.1.49). Catalysed by glucose-6-phosphate 1-dehydrogenase: zwf (CSING_06675).
D-Glucono-1,5-lactone 6-phosphate <=> 6-Phospho-D-gluconate. D-Glucono-1,5-lactone 6-phosphate + H2O <=> 6-Phospho-D-gluconate (R02035, EC 3.1.1.31). Catalysed by 6-phosphogluconolactonase: pgl (CSING_06665).
6-Phospho-D-gluconate <=> D-Ribulose 5-phosphate. 6-Phospho-D-gluconate + NADP+ <=> D-Ribulose 5-phosphate + CO2 + NADPH + H+ (R01528, EC 1.1.1.44). Catalysed by 6-phosphogluconate dehydrogenase: yqjI (CSING_07120).
6-Phospho-D-gluconate <=> D-Ribulose 5-phosphate. 6-Phospho-D-gluconate + NAD+ <=> D-Ribulose 5-phosphate + CO2 + NADH + H+ (R10221, EC 1.1.1.343). Catalysed by 6-phosphogluconate dehydrogenase: yqjI.
beta-D-Glucose 6-phosphate <=> D-Glucono-1,5-lactone 6-phosphate. beta-D-Glucose 6-phosphate + NAD+ <=> D-Glucono-1,5-lactone 6-phosphate + NADH + H+ (R10907, EC 1.1.1.363). Catalysed by glucose-6-phosphate 1-dehydrogenase: zwf.
alpha-D-Glucose 6-phosphate <=> beta-D-Fructose 6-phosphate (R02740, EC 5.3.1.9). Catalysed by glucose-6-phosphate isomerase: pgi.
alpha-D-Glucose 6-phosphate <=> D-Fructose 6-phosphate (R13199, EC 5.3.1.9). Catalysed by glucose-6-phosphate isomerase: pgi.
D-Glucose 1-phosphate <=> D-Glucose 6-phosphate (R08639, EC 5.4.2.2). Catalysed by phosphoglucomutase: pgm.
D-Glucose 6-phosphate <=> D-Glucose. ATP + D-Glucose <=> ADP + D-Glucose 6-phosphate (R00299, EC 2.7.1.2). Catalysed by glucokinase: glk (CSING_09185).
D-Glucose 6-phosphate <=> D-Fructose 6-phosphate (R00771, EC 5.3.1.9). Catalysed by glucose-6-phosphate isomerase: pgi.
1D-myo-Inositol 3-phosphate <=> myo-Inositol. 1D-myo-Inositol 3-phosphate + H2O <=> myo-Inositol + Orthophosphate (R01187, EC 3.1.3.25). Catalysed by myo-inositol-1(or 4)-monophosphatase: impA (CSING_08775).
Starch <=> D-Glucose 1-phosphate. Starch + Orthophosphate <=> Amylose + D-Glucose 1-phosphate (R02111, EC 2.4.1.1). Catalysed by glycogen phosphorylase: PYGB (CSING_08740); 4-alpha-glucanotransferase: malQ (CSING_10065).
Starch <=> Maltose + Dextrin. Starch <=> Dextrin + Maltose (R02112, EC 3.2.1.1). Catalysed by maltose alpha-D-glucosyltransferase / alpha-amylase: treS (CSING_03100).
Maltodextrin <=> Maltose. Maltodextrin + H2O <=> Maltose (R11262, EC 3.2.1.1). Catalysed by maltose alpha-D-glucosyltransferase / alpha-amylase: treS.
L-Homoserine <=> O-Succinyl-L-homoserine. Succinyl-CoA + L-Homoserine <=> CoA + O-Succinyl-L-homoserine (R01777, EC 2.3.1.46). Catalysed by homoserine O-acetyltransferase/O-succinyltransferase: metX (CSING_02855).
O-Succinyl-L-homoserine <=> Succinate + L-Cystathionine. O-Succinyl-L-homoserine + L-Cysteine <=> L-Cystathionine + Succinate (R03260, EC 2.5.1.48). Catalysed by cystathionine gamma-synthase: metB (CSING_10590).
Succinate <=> Fumarate. Quinone + Succinate <=> Hydroquinone + Fumarate (R02164, EC 1.3.5.1). Catalysed by succinate dehydrogenase flavoprotein subunit: sdhA (CSING_01510); succinate dehydrogenase iron-sulfur subunit: CSING_01515; succinate dehydrogenase cytochrome b subunit: sdhC (CSING_01505).
Succinate <=> Succinyl-CoA. Succinyl-CoA + Acetate <=> Acetyl-CoA + Succinate (R10343, EC 2.8.3.18). Catalysed by succinyl-CoA:acetate CoA-transferase: cat1 (CSING_11110).
L-Threonine <=> Glycine. L-Threonine <=> Glycine + Acetaldehyde (R00751, EC 4.1.2.48). Catalysed by threonine aldolase: CSING_02730.
L-Threonine <=> 2-Oxobutanoate. L-Threonine <=> 2-Oxobutanoate + Ammonia (R00996, EC 4.3.1.19). Catalysed by threonine dehydratase: ilvA.
Fe-coproporphyrin III <=> Coproporphyrin III. Fe-coproporphyrin III + 2 H+ <=> Coproporphyrin III + Fe2+ (R11329, EC 4.99.1.9). Catalysed by protoporphyrin/coproporphyrin ferrochelatase: hemH.
Aminofructose 6-phosphate <=> Iminoerythrose 4-phosphate. Aminofructose 6-phosphate + D-Ribose 5-phosphate <=> Iminoerythrose 4-phosphate + Sedoheptulose 7-phosphate (R06590, EC 2.2.1.1). Catalysed by transketolase: tkt.
AMP <=> ADP. ATP + AMP <=> 2 ADP (R00127, EC 2.7.4.3). Catalysed by adenylate kinase: adk (CSING_02430).
IMP <=> 1-(5'-Phosphoribosyl)-5-formamido-4-imidazolecarboxamide. IMP + H2O <=> 1-(5'-Phosphoribosyl)-5-formamido-4-imidazolecarboxamide (R01127, EC 3.5.4.10). Catalysed by phosphoribosylaminoimidazolecarboxamide formyltransferase / IMP cyclohydrolase: purH (CSING_04545).
IMP <=> Xanthosine 5'-phosphate. IMP + NAD+ + H2O <=> Xanthosine 5'-phosphate + NADH + H+ (R01130, EC 1.1.1.205). Catalysed by IMP dehydrogenase: guaB (CSING_02700), CSING_02705.
Xanthosine 5'-phosphate <=> Xanthine. Xanthosine 5'-phosphate + Diphosphate <=> Xanthine + 5-Phospho-alpha-D-ribose 1-diphosphate (R02142, EC 2.4.2.8). Catalysed by hypoxanthine phosphoribosyltransferase: hpt (CSING_11645).
Xanthosine 5'-phosphate <=> Xanthosine. Xanthosine 5'-phosphate + H2O <=> Xanthosine + Orthophosphate (R02719, EC 3.1.3.5). Catalysed by 5'-nucleotidase: CSING_07710; 5'-nucleotidase: nagD (CSING_09640).
Xanthosine <=> Xanthine. Xanthosine + H2O <=> Xanthine + D-Ribose (R02143, EC 3.2.2.1). Catalysed by purine nucleosidase: iunH1 (CSING_06760).
L-Asparagine <=> L-Aspartate. L-Asparagine + H2O <=> L-Aspartate + Ammonia (R00485, EC 3.5.1.1). Catalysed by L-asparaginase: ansA (CSING_08940).
Sulfate <=> Adenylyl sulfate. ATP + Sulfate <=> Diphosphate + Adenylyl sulfate (R00529, EC 2.7.7.4). Catalysed by sulfate adenylyltransferase subunit 1: cysNC (CSING_12070); sulfate adenylyltransferase subunit 2: mmcV (CSING_12075).
L-Asparagine <=> L-Aspartate. ATP + L-Aspartate + L-Glutamine + H2O <=> AMP + Diphosphate + L-Asparagine + L-Glutamate (R00578, EC 6.3.5.4). Catalysed by asparagine synthase (glutamine-hydrolysing): asnB (CSING_09235).
(S)-Lactate <=> Pyruvate. (S)-Lactate + NAD+ <=> Pyruvate + NADH + H+ (R00703, EC 1.1.1.27). Catalysed by L-lactate dehydrogenase: ldh (CSING_12550).
Ethanol <=> Acetaldehyde. Ethanol + NADP+ <=> Acetaldehyde + NADPH + H+ (R00746, EC 1.1.1.2). Catalysed by alcohol dehydrogenase (NADP+): adhC2 (CSING_06120).
5-Phosphoribosylamine <=> 5-Phospho-alpha-D-ribose 1-diphosphate. 5-Phosphoribosylamine + Diphosphate + L-Glutamate <=> L-Glutamine + 5-Phospho-alpha-D-ribose 1-diphosphate + H2O (R01072, EC 2.4.2.14). Catalysed by amidophosphoribosyltransferase: purF (CSING_11185).
L-Leucine <=> 4-Methyl-2-oxopentanoate. L-Leucine + 2-Oxoglutarate <=> 4-Methyl-2-oxopentanoate + L-Glutamate (R01090, EC 2.6.1.42). Catalysed by branched-chain amino acid aminotransferase: ilvE.
Butanoyl-CoA <=> Crotonoyl-CoA. Butanoyl-CoA + FAD <=> FADH2 + Crotonoyl-CoA (R01175, EC 1.3.3.6). Catalysed by acyl-CoA oxidase: acx.
beta-D-Glucose <=> beta-D-Glucose 6-phosphate. ATP + beta-D-Glucose <=> ADP + beta-D-Glucose 6-phosphate (R01600, EC 2.7.1.2). Catalysed by glucokinase: glk.
beta-D-Glucose <=> beta-D-Glucose 6-phosphate. Polyphosphate + beta-D-Glucose <=> Polyphosphate + beta-D-Glucose 6-phosphate (R02187, EC 2.7.1.63). Catalysed by polyphosphate glucokinase: ppgK (CSING_07935).
Apo-[acyl-carrier protein] <=> Acyl-carrier protein. CoA + Apo-[acyl-carrier protein] <=> Adenosine 3',5'-bisphosphate + Acyl-carrier protein (R01625, EC 2.7.8.7). Catalysed by holo-[acyl-carrier protein] synthase: acpS (CSING_10725); enterobactin synthetase component D / holo-[acyl-carrier protein] synthase: pptA.
alpha-D-Glucose <=> alpha-D-Glucose 6-phosphate. ATP + alpha-D-Glucose <=> ADP + alpha-D-Glucose 6-phosphate (R01786, EC 2.7.1.2). Catalysed by glucokinase: glk.
alpha-D-Glucose <=> alpha-D-Glucose 6-phosphate. Polyphosphate + alpha-D-Glucose <=> Polyphosphate + alpha-D-Glucose 6-phosphate (R02189, EC 2.7.1.63). Catalysed by polyphosphate glucokinase: ppgK.
N-Acetylornithine <=> N-Acetyl-L-glutamate 5-semialdehyde. N-Acetylornithine + 2-Oxoglutarate <=> N-Acetyl-L-glutamate 5-semialdehyde + L-Glutamate (R02283, EC 2.6.1.11). Catalysed by acetylornithine/N-succinyldiaminopimelate aminotransferase: argD (CSING_07400).
5-Phosphoribosylamine <=> 5'-Phosphoribosylglycinamide. ATP + 5-Phosphoribosylamine + Glycine <=> ADP + Orthophosphate + 5'-Phosphoribosylglycinamide (R04144, EC 6.3.4.13). Catalysed by phosphoribosylamine---glycine ligase: purD (CSING_11320).
5'-Phosphoribosylglycinamide <=> 5'-Phosphoribosyl-N-formylglycinamide. 10-Formyltetrahydrofolate + 5'-Phosphoribosylglycinamide <=> Tetrahydrofolate + 5'-Phosphoribosyl-N-formylglycinamide (R04325, EC 2.1.2.2). Catalysed by phosphoribosylglycinamide formyltransferase 1: purN (CSING_04540).
5'-Phosphoribosyl-N-formylglycinamide <=> 2-(Formamido)-N1-(5'-phosphoribosyl)acetamidine. ATP + 5'-Phosphoribosyl-N-formylglycinamide + L-Glutamine + H2O <=> ADP + Orthophosphate + 2-(Formamido)-N1-(5'-phosphoribosyl)acetamidine + L-Glutamate (R04463, EC 6.3.5.3). Catalysed by phosphoribosylformylglycinamidine synthase subunit PurS: CSING_11265; phosphoribosylformylglycinamidine synthase subunit PurQ / glutaminase: purQ; phosphoribosylformylglycinamidine synthase subunit PurL: purL (CSING_11255).
2-(Formamido)-N1-(5'-phosphoribosyl)acetamidine <=> Aminoimidazole ribotide. ATP + 2-(Formamido)-N1-(5'-phosphoribosyl)acetamidine <=> ADP + Orthophosphate + Aminoimidazole ribotide (R04208, EC 6.3.3.1). Catalysed by phosphoribosylformylglycinamidine cyclo-ligase: purM (CSING_11180).
Aminoimidazole ribotide <=> 5-Carboxyamino-1-(5-phospho-D-ribosyl)imidazole. ATP + Aminoimidazole ribotide + HCO3- <=> ADP + Orthophosphate + 5-Carboxyamino-1-(5-phospho-D-ribosyl)imidazole (R07404, EC 6.3.4.18). Catalysed by 5-(carboxyamino)imidazole ribonucleotide synthase: purK (CSING_03145).
5-Carboxyamino-1-(5-phospho-D-ribosyl)imidazole <=> 1-(5-Phospho-D-ribosyl)-5-amino-4-imidazolecarboxylate (R07405, EC 5.4.99.18). Catalysed by 5-(carboxyamino)imidazole ribonucleotide mutase: purE (CSING_03150).
1-(5-Phospho-D-ribosyl)-5-amino-4-imidazolecarboxylate <=> 1-(5'-Phosphoribosyl)-5-amino-4-(N-succinocarboxamide)-imidazole. ATP + 1-(5-Phospho-D-ribosyl)-5-amino-4-imidazolecarboxylate + L-Aspartate <=> ADP + Orthophosphate + 1-(5'-Phosphoribosyl)-5-amino-4-(N-succinocarboxamide)-imidazole (R04591, EC 6.3.2.6). Catalysed by phosphoribosylaminoimidazole-succinocarboxamide synthase: purC (CSING_11290).
1-(5'-Phosphoribosyl)-5-amino-4-(N-succinocarboxamide)-imidazole <=> 1-(5'-Phosphoribosyl)-5-amino-4-imidazolecarboxamide. 1-(5'-Phosphoribosyl)-5-amino-4-(N-succinocarboxamide)-imidazole <=> Fumarate + 1-(5'-Phosphoribosyl)-5-amino-4-imidazolecarboxamide (R04559, EC 4.3.2.2). Catalysed by adenylosuccinate lyase: purB (CSING_11315).
1-(5'-Phosphoribosyl)-5-amino-4-imidazolecarboxamide <=> 1-(5'-Phosphoribosyl)-5-formamido-4-imidazolecarboxamide. 10-Formyltetrahydrofolate + 1-(5'-Phosphoribosyl)-5-amino-4-imidazolecarboxamide <=> Tetrahydrofolate + 1-(5'-Phosphoribosyl)-5-formamido-4-imidazolecarboxamide (R04560, EC 2.1.2.3). Catalysed by phosphoribosylaminoimidazolecarboxamide formyltransferase / IMP cyclohydrolase: purH.
5'-Phosphoribosylglycinamide <=> 5'-Phosphoribosyl-N-formylglycinamide. Formate + ATP + 5'-Phosphoribosylglycinamide <=> ADP + Orthophosphate + 5'-Phosphoribosyl-N-formylglycinamide (R06974, EC 6.3.1.21). Catalysed by phosphoribosylglycinamide formyltransferase 2: purT (CSING_11895).
2-Octaprenyl-6-methoxy-1,4-benzoquinone <=> 2-Octaprenyl-3-methyl-6-methoxy-1,4-benzoquinone. 2-Octaprenyl-6-methoxy-1,4-benzoquinone + S-Adenosyl-L-methionine <=> 2-Octaprenyl-3-methyl-6-methoxy-1,4-benzoquinone + S-Adenosyl-L-homocysteine (R04990). Catalysed by demethylmenaquinone methyltransferase / 2-methoxy-6-polyprenyl-1,4-benzoquinol methylase: ubiE.
Very-long-chain acyl-CoA <=> Very-long-chain alpha-carboxyacyl-CoA. ATP + Very-long-chain acyl-CoA + HCO3- <=> ADP + Orthophosphate + Very-long-chain alpha-carboxyacyl-CoA (R13256, EC 6.4.1.-). Catalysed by acetyl-CoA/propionyl-CoA/long-chain acyl-CoA carboxylase, biotin carboxylase, biotin carboxyl carrier protein: bccA1, bccA2; long-chain acyl-CoA carboxylase carboxyl transferase subunit: pccB (CSING_12315); propionyl-CoA/long-chain acyl-CoA carboxylase carboxyl transferase subunit: dts1, accD5; acyl-CoA carboxylase epsilon subunit: CSING_03070.
Meromycolic acid <=> Meromycoloyl-[acp Pks13]. ATP + Meromycolic acid + Acyl-carrier protein <=> AMP + Diphosphate + Meromycoloyl-[acp Pks13] (R13274, EC 6.2.1.-). Catalysed by fatty acyl-AMP ligase FadD32: CSING_12325.
Trehalose mycolic-beta-ketoester <=> Trehalose monomycolate. Trehalose monomycolate + NADP+ <=> Trehalose mycolic-beta-ketoester + NADPH + H+ (R13276). Catalysed by mycolic acid reductase: cmrA (CSING_10660).
Trehalose monomycolate <=> Trehalose dimycolate + alpha,alpha-Trehalose. 2 Trehalose monomycolate <=> alpha,alpha-Trehalose + Trehalose dimycolate (R13277, EC 2.3.1.122). Catalysed by diacylglycerol O-acyltransferase / trehalose O-mycolyltransferase / mycolyltransferase Ag85: CSING_01490, CSING_03450, CSING_10185, CSING_11245, cmtB.
Links Sinigrin and Sinigrin-6-phosphate. Sinigrin + Protein N(pi)-phospho-L-histidine <=> Sinigrin-6-phosphate + Protein histidine (R13791, EC 2.7.1.-). Catalysed by beta-glucoside PTS system EIICBA component: ptsG (CSING_11875).
UDP-glucose <=> D-Glucose 1-phosphate. UTP + D-Glucose 1-phosphate <=> Diphosphate + UDP-glucose (R00289, EC 2.7.7.9). Catalysed by UTP--glucose-1-phosphate uridylyltransferase: galU (CSING_04665), galU2 (CSING_09805).
D-Fructose <=> D-Fructose 6-phosphate. ATP + D-Fructose <=> ADP + D-Fructose 6-phosphate (R00760, EC 2.7.1.4). Catalysed by fructokinase: cscK (CSING_02315).
Sucrose <=> D-Fructose. Sucrose + H2O <=> D-Fructose + D-Glucose (R00801, EC 3.2.1.26). Catalysed by beta-fructofuranosidase: scrB (CSING_02320), CSING_05485.
UDP-glucose <=> alpha,alpha'-Trehalose 6-phosphate. UDP-glucose + alpha-D-Glucose 6-phosphate <=> UDP + alpha,alpha'-Trehalose 6-phosphate (R02737, EC 2.4.1.15). Catalysed by trehalose 6-phosphate synthase: otsA (CSING_11380).
alpha,alpha'-Trehalose 6-phosphate <=> alpha,alpha-Trehalose. alpha,alpha'-Trehalose 6-phosphate + H2O <=> alpha,alpha-Trehalose + Orthophosphate (R02778, EC 3.1.3.12). Catalysed by trehalose 6-phosphate phosphatase: otsB (CSING_11390).
Links UDP-glucose and UDP-6-sulfoquinovose. UDP-glucose + Sulfite <=> UDP-6-sulfoquinovose + H2O (R05775, EC 3.13.1.1). Catalysed by UDP-sulfoquinovose synthase: SQD1 (CSING_04825).
Prephytoene diphosphate <=> all-trans-Phytoene + Diphosphate (R07270, EC 2.5.1.32). Catalysed by 15-cis-phytoene synthase: crtB.
Enzyme N6-(dihydrolipoyl)lysine + NAD+ <=> Enzyme N6-(lipoyl)lysine + NADH + H+ (R07618, EC 1.8.1.4). Catalysed by dihydrolipoyl dehydrogenase: lpd.

## Other genes on the map
pks13 (CSING_12320): mycolic acid condensase [K12437]

## Modules complete in this genome
Valine/isoleucine biosynthesis, pyruvate => valine / 2-oxobutanoate => isoleucine (M00019)
Cysteine biosynthesis, serine => cysteine (M00021)
Tryptophan biosynthesis, chorismate => tryptophan (M00023)
C10-C20 isoprenoid biosynthesis, bacteria (M00364)
C10-C20 isoprenoid biosynthesis, archaea (M00365)
Histidine biosynthesis, PRPP => histidine (M00026)
Threonine biosynthesis, aspartate => homoserine => threonine (M00018)
C5 isoprenoid biosynthesis, non-mevalonate pathway (M00096)
Leucine biosynthesis, 2-oxoisovalerate => 2-oxoisocaproate (M00432)
dTDP-L-Rha biosynthesis, Glc-1P => dTDP-L-Rha (M00793)

## Related pathways
Glycolysis / Gluconeogenesis; Citrate cycle (TCA cycle); Pentose phosphate pathway; Ubiquinone and other terpenoid-quinone biosynthesis; Arginine biosynthesis; Purine metabolism; Alanine, aspartate and glutamate metabolism; Glycine, serine and threonine metabolism; Monobactam biosynthesis; Cysteine and methionine metabolism; Valine, leucine and isoleucine degradation; Valine, leucine and isoleucine biosynthesis; Lysine biosynthesis; Carbapenem biosynthesis; Histidine metabolism; Tryptophan metabolism; Phenylalanine, tyrosine and tryptophan biosynthesis; Novobiocin biosynthesis; Cyanoamino acid metabolism; Starch and sucrose metabolism; Streptomycin biosynthesis; Polyketide sugar unit biosynthesis; Acarbose and validamycin biosynthesis; Glycerophospholipid metabolism; alpha-Linolenic acid metabolism; Glyoxylate and dicarboxylate metabolism; Butanoate metabolism; Riboflavin metabolism; Pantothenate and CoA biosynthesis; Porphyrin metabolism; Terpenoid backbone biosynthesis; Carotenoid biosynthesis; Biosynthesis of various antibiotics; Biosynthesis of siderophore group nonribosomal peptides
